Reactions with no subsystem in Desulfosporosinus orientis (strain ATCC 19365 / DSM 765 / NCIMB 8382 / VKM B-1628) (part 4 of 6)
Subsystem of Path2Models BMID000000142046, a genome-scale metabolic model of Desulfosporosinus orientis (strain ATCC 19365 / DSM 765 / NCIMB 8382 / VKM B-1628). It holds 747 reactions and 770 genes.

383. citrate oxaloacetate-lyase (forming acetate from the pro-S carboxymethyl group of citrate), EC 4.1.3.6
   citrate <=> acetate + oxaloacetate  (intracellular)
   Genes: Desor_0194 or Desor_2692 or Desor_4464 or Desor_4465 or Desor_4466 or Desor_5269 or Desor_5270 or Desor_5271 or Desor_4010 or MetaCyc_GHQZ_193_MONOMER or MetaCyc_GHQZ_2687_MONOMER or MetaCyc_GHQZ_4455_MONOMER or MetaCyc_GHQZ_4456_MONOMER or MetaCyc_GHQZ_4457_MONOMER or MetaCyc_GHQZ_5259_MONOMER or MetaCyc_GHQZ_5260_MONOMER or MetaCyc_GHQZ_5261_MONOMER

384. O3-Acetyl-L-serine acetate-lyase (adding hydrogen sulfide), EC 2.5.1.47
   2 H(+) + acetate + L-selenocysteine zwitterion <=> H(+) + O-acetyl-L-serine zwitterion + hydrogen selenide  (intracellular)
   Genes: MetaCyc_GHQZ_915_MONOMER or MetaCyc_GHQZ_1362_MONOMER or MetaCyc_GHQZ_2515_MONOMER or MetaCyc_GHQZ_4062_MONOMER

385. MNXR62703_i
   H(+) + NADPH + glutathioselenol(1-) <=> NADP(+) + glutathione + hydrogen selenide  (intracellular)

386. MNXR23659_i, EC 2.3.2.2
   hypoglycin A + glutathione <=> hypoglycin B + L-cysteinylglycine  (intracellular)
   Genes: MetaCyc_GHQZ_3518_MONOMER

387. MNXR62701_i
   H(+) + NADPH + selenodiglutathione(2-) <=> H(+) + NADP(+) + glutathione + glutathioselenol(1-)  (intracellular)

388. MNXR62674_i, EC 1.8.4.9
   3 H(+) + selenous acid + AMP + glutathione disulfide(2-) <=> 2 H(+) + adenosine 5'-phosphoselenate + 2 glutathione  (intracellular)

389. MNXR20227_i, EC 3.1.2.16
   6 H2O + a [citrate-lyase] (acetyl form) <=> 6 acetate + a [citrate-lyase] (thiol form)  (intracellular)

390. MNXR19391_i, EC 2.3.1.49
   S-acetylphosphopantotheine(2-) + a [citrate-lyase] (thiol form) <=> D-pantetheine 4'-phosphate + a [citrate-lyase] (acetyl form)  (intracellular)

391. MNXR20228_i, EC 4.1.3.34
   oxaloacetate + a [citrate-lyase] (acetyl form) <=> a [citrate-lyase] (citryl form)  (intracellular)
   Genes: MetaCyc_GHQZ_193_MONOMER or MetaCyc_GHQZ_2687_MONOMER or MetaCyc_GHQZ_4455_MONOMER or MetaCyc_GHQZ_4456_MONOMER or MetaCyc_GHQZ_4457_MONOMER or MetaCyc_GHQZ_5259_MONOMER or MetaCyc_GHQZ_5260_MONOMER or MetaCyc_GHQZ_5261_MONOMER

392. MNXR20229_i, EC 2.8.3.10
   citrate + a [citrate-lyase] (acetyl form) <=> a [citrate-lyase] (citryl form) + acetate  (intracellular)
   Genes: MetaCyc_GHQZ_193_MONOMER or MetaCyc_GHQZ_2687_MONOMER or MetaCyc_GHQZ_4455_MONOMER or MetaCyc_GHQZ_4456_MONOMER or MetaCyc_GHQZ_4457_MONOMER or MetaCyc_GHQZ_5259_MONOMER or MetaCyc_GHQZ_5260_MONOMER or MetaCyc_GHQZ_5261_MONOMER

393. MNXR32316_i, EC 2.1.1.152
   H(+) + S-adenosyl-L-homocysteine + acetate + precorrin-6A <=> precorrin-5(8-) + S-adenosyl-L-methionine + H2O  (intracellular)
   Genes: MetaCyc_GHQZ_2781_MONOMER

394. S-adenosyl-L-methionine:tRNA 5-methylaminomethyl-2-thiouridine methyltransferase, EC 2.1.1.61
   H(+) + S-adenosyl-L-homocysteine + tRNA containing 5-methylaminomethyl-2-thiouridylate <=> S-adenosyl-L-methionine + a tRNA containing 5-aminomethyl-2-thiouridine  (intracellular)
   Genes: MetaCyc_GHQZ_967_MONOMER

395. MNXR24120_i, EC 2.4.99.17
   2 H(+) + an epoxyqueuosine34 in tRNA + adenine + L-methionine zwitterion <=> a 7-aminomethyl-7-deazaguanosine34 in tRNA + S-adenosyl-L-methionine  (intracellular)
   Genes: MetaCyc_GHQZ_922_MONOMER

396. MNXR63854_i, EC 2.4.2.29
   7-ammoniomethyl-7-deazaguanine + a guanine34 in tRNA <=> a 7-aminomethyl-7-deazaguanosine34 in tRNA + guanine  (intracellular)
   Genes: MetaCyc_GHQZ_923_MONOMER

397. MNXR24172_i, EC 3.2.2.1
   H2O + guanosine <=> aldehydo-D-ribose + guanine  (intracellular)

398. MNXR6175_i, EC 3.2.2.3
   H2O + uridine <=> uracil + aldehydo-D-ribose  (intracellular)

399. MNXR24255_i
   beta-D-ribose <=> aldehydo-D-ribose  (intracellular)

400. MNXR20082_i, EC 3.2.2.7
   H2O + adenosine <=> adenine + aldehydo-D-ribose  (intracellular)

401. MNXR62118_i, EC 2.7.1.15
   H(+) + ADP + D-ribose 5-phosphate <=> aldehydo-D-ribose + ATP  (intracellular)
   Genes: MetaCyc_GHQZ_583_MONOMER

402. MNXR5507_i, EC 3.2.2.-
   H2O + cytidine <=> aldehydo-D-ribose + cytosine  (intracellular)

403. MNXR21687_i, EC 2.4.2.1
   5'-deoxy-5'-fluoroadenosine + phosphate <=> 5-fluoro-5-deoxy-D-ribose-1-phosphate + adenine  (intracellular)
   Genes: MetaCyc_GHQZ_1064_MONOMER

404. MNXR21688_i, EC 5.3.1.-
   5-fluoro-5-deoxy-D-ribose-1-phosphate <=> 5-fluoro-5-deoxy-d-ribulose-1-phosphate  (intracellular)
   Genes: MetaCyc_GHQZ_4685_MONOMER

405. MNXR21689_i
   fluoroacetaldehyde + glycerone phosphate <=> 5-fluoro-5-deoxy-d-ribulose-1-phosphate  (intracellular)

406. MNXR21667_i, EC 2.4.2.1
   5'-chloro-5'-deoxyadenosine + phosphate <=> 5-chloro-5-deoxyribose 1-phosphate + adenine  (intracellular)
   Genes: MetaCyc_GHQZ_1064_MONOMER

407. ATP:3'-dephospho-CoA 5-triphosphoribosyltransferase, EC 2.7.8.25
   adenine + 2'-(5''-triphosphoribosyl)-3'-dephospho-CoA <=> ATP + 3'-dephospho-CoA(2-)  (intracellular)
   Genes: MetaCyc_GHQZ_4445_MONOMER or MetaCyc_GHQZ_5256_MONOMER

408. MNXR24137_i, EC 3.2.2.27
   uracil + an AP(apurinic or apyrimidinic) site created by glycosylic bond cleavage <=> a DNA with uracil  (intracellular)
   Genes: MetaCyc_GHQZ_177_MONOMER or MetaCyc_GHQZ_2225_MONOMER

409. MNXR24845_i, EC 2.1.1.33
   S-adenosyl-L-homocysteine + N7-methylguanine46 in tRNA <=> guanine46 in tRNA + S-adenosyl-L-methionine  (intracellular)
   Genes: MetaCyc_GHQZ_4495_MONOMER

410. MNXR20781_i, EC 1.97.1.-
   S-adenosyl-L-methionine + an inactive ribonucleoside triphosphate reductase <=> an active ribonucleoside triphosphate reductase + 5'-deoxyadenosine + L-methionine zwitterion  (intracellular)
   Genes: MetaCyc_GHQZ_478_MONOMER

411. MNXR57577_i, EC 4.1.99.17
   3 H(+) + 5'-deoxyadenosine + formate + L-methionine zwitterion + 4-amino-2-methyl-5-phosphonatomethylpyrimidine(2-) + carbon monoxide <=> S-adenosyl-L-methionine + 5-amino-1-(5-phosphonato-D-ribosyl)imidazol-3-ium  (intracellular)
   Genes: MetaCyc_GHQZ_2320_MONOMER

412. MNXR21572_i, EC 2.1.1.170
   N7-methylguanine527 in 16S rRNA + S-adenosyl-L-homocysteine <=> guanine527 in 16S rRNA + S-adenosyl-L-methionine  (intracellular)
   Genes: MetaCyc_GHQZ_5622_MONOMER

413. MNXR57541_i, EC 2.1.1.221
   H(+) + S-adenosyl-L-homocysteine + N1-methylguanine9 in tRNA <=> guanine9 in tRNA + S-adenosyl-L-methionine  (intracellular)
   Genes: MetaCyc_GHQZ_4678_MONOMER

414. MNXR57540_i, EC 2.1.1.228
   H(+) + S-adenosyl-L-homocysteine + N1-methylguanine37 in tRNA <=> guanine37 in tRNA + S-adenosyl-L-methionine  (intracellular)
   Genes: MetaCyc_GHQZ_4678_MONOMER

415. S-adenosyl-L-methionine:fluoride adenosyltransferase, EC 2.5.1.63
   5'-deoxy-5'-fluoroadenosine + L-methionine zwitterion <=> S-adenosyl-L-methionine + fluoride  (intracellular)

416. MNXR37816_i, EC 2.1.1.131
   H(+) + S-adenosyl-L-methionine + cobalt-precorrin-3 <=> S-adenosyl-L-homocysteine + cobalt-precorrin-4  (intracellular)
   Genes: MetaCyc_GHQZ_2784_MONOMER

417. MNXR37817_i, EC 2.1.1.133
   S-adenosyl-L-homocysteine + cobalt-precorrin-5A <=> S-adenosyl-L-methionine + cobalt-precorrin-4  (intracellular)
   Genes: MetaCyc_GHQZ_2782_MONOMER

418. MNXR36765_i, EC 2.1.1.131
   2 H(+) + precorrin-4(8-) + S-adenosyl-L-homocysteine <=> S-adenosyl-L-methionine + precorrin-3B  (intracellular)
   Genes: MetaCyc_GHQZ_2784_MONOMER

419. MNXR37261_i, EC 1.14.13.83
   H2O + NAD(+) + precorrin-3B <=> H(+) + NADH(2-) + precorrin-3A(7-) + dioxygen  (intracellular)

420. MNXR22914_i, EC 1.1.1.1
   H(+) + NADH(2-) + 3-methylthiopropanal <=> 3-methylthiopropanol + NAD(+)  (intracellular)
   Genes: MetaCyc_GHQZ_1165_MONOMER or MetaCyc_GHQZ_1287_MONOMER or MetaCyc_GHQZ_1816_MONOMER or MetaCyc_GHQZ_2576_MONOMER or MetaCyc_GHQZ_2848_MONOMER or MetaCyc_GHQZ_2964_MONOMER or MetaCyc_GHQZ_3147_MONOMER or MetaCyc_GHQZ_3659_MONOMER or MetaCyc_GHQZ_4089_MONOMER or MetaCyc_GHQZ_4303_MONOMER

421. MNXR61938_i, EC 6.5.1.2
   DNA + NAD(+) + (deoxynucleotides)(m) <=> AMP + beta-nicotinamide D-ribonucleotide + (deoxynucleotides)(m)  (intracellular)
   Genes: MetaCyc_GHQZ_2610_MONOMER

422. MNXR61937_i, EC 6.5.1.1
   diphosphate(3-) + AMP + deoxyribonucleotide <=> deoxyribonucleotide + ATP + (deoxynucleotides)(m)  (intracellular)
   Genes: MetaCyc_GHQZ_2610_MONOMER

423. Secondary_alcohol:NAD+ oxidoreductase, EC 1.1.1.1, 1.1.1.-
   H(+) + NADH(2-) + ketone <=> a secondary alcohol + NAD(+)  (intracellular)
   Genes: MetaCyc_GHQZ_1165_MONOMER or MetaCyc_GHQZ_1287_MONOMER or MetaCyc_GHQZ_1816_MONOMER or MetaCyc_GHQZ_2576_MONOMER or MetaCyc_GHQZ_2848_MONOMER or MetaCyc_GHQZ_2964_MONOMER or MetaCyc_GHQZ_3147_MONOMER or MetaCyc_GHQZ_3659_MONOMER or MetaCyc_GHQZ_4089_MONOMER or MetaCyc_GHQZ_4303_MONOMER

424. MNXR21100_i, EC 1.1.1.1
   H(+) + NADH(2-) + 3-methoxy-4-hydroxyphenylglycolaldehyde <=> 3-methoxy-4-hydroxyphenylglycol + NAD(+)  (intracellular)
   Genes: MetaCyc_GHQZ_1165_MONOMER or MetaCyc_GHQZ_1287_MONOMER or MetaCyc_GHQZ_1816_MONOMER or MetaCyc_GHQZ_2576_MONOMER or MetaCyc_GHQZ_2848_MONOMER or MetaCyc_GHQZ_2964_MONOMER or MetaCyc_GHQZ_3147_MONOMER or MetaCyc_GHQZ_3659_MONOMER or MetaCyc_GHQZ_4089_MONOMER or MetaCyc_GHQZ_4303_MONOMER

425. RXN66-478
   phytol + NAD(+) <=> phytenal: C20H38O + NADH(2-) + H(+)  (intracellular)
   Genes: MetaCyc_GHQZ_1165_MONOMER or MetaCyc_GHQZ_1287_MONOMER or MetaCyc_GHQZ_1816_MONOMER or MetaCyc_GHQZ_2576_MONOMER or MetaCyc_GHQZ_2848_MONOMER or MetaCyc_GHQZ_2964_MONOMER or MetaCyc_GHQZ_3147_MONOMER or MetaCyc_GHQZ_3659_MONOMER or MetaCyc_GHQZ_4089_MONOMER or MetaCyc_GHQZ_4303_MONOMER

426. 3-Methylbutanol:NAD(P) oxidoreductase, EC 1.1.1.1, 1.1.1.265
   H(+) + NADH(2-) + 3-methylbutanal <=> isoamylol + NAD(+)  (intracellular)
   Genes: MetaCyc_GHQZ_1165_MONOMER or MetaCyc_GHQZ_1287_MONOMER or MetaCyc_GHQZ_1816_MONOMER or MetaCyc_GHQZ_2576_MONOMER or MetaCyc_GHQZ_2848_MONOMER or MetaCyc_GHQZ_2964_MONOMER or MetaCyc_GHQZ_3147_MONOMER or MetaCyc_GHQZ_3659_MONOMER or MetaCyc_GHQZ_4089_MONOMER or MetaCyc_GHQZ_4303_MONOMER

427. MNXR22689_i, EC 1.1.1.1
   H(+) + NADH(2-) + 3-indoleglycolaldehyde <=> NAD(+) + indole-3-glycol  (intracellular)
   Genes: MetaCyc_GHQZ_1165_MONOMER or MetaCyc_GHQZ_1287_MONOMER or MetaCyc_GHQZ_1816_MONOMER or MetaCyc_GHQZ_2576_MONOMER or MetaCyc_GHQZ_2848_MONOMER or MetaCyc_GHQZ_2964_MONOMER or MetaCyc_GHQZ_3147_MONOMER or MetaCyc_GHQZ_3659_MONOMER or MetaCyc_GHQZ_4089_MONOMER or MetaCyc_GHQZ_4303_MONOMER

428. MNXR22908_i, EC 1.1.1.1
   H(+) + NADH(2-) + 2-methylbutanal <=> 2-methylbutan-1-ol + NAD(+)  (intracellular)
   Genes: MetaCyc_GHQZ_1165_MONOMER or MetaCyc_GHQZ_1287_MONOMER or MetaCyc_GHQZ_1816_MONOMER or MetaCyc_GHQZ_2576_MONOMER or MetaCyc_GHQZ_2848_MONOMER or MetaCyc_GHQZ_2964_MONOMER or MetaCyc_GHQZ_3147_MONOMER or MetaCyc_GHQZ_3659_MONOMER or MetaCyc_GHQZ_4089_MONOMER or MetaCyc_GHQZ_4303_MONOMER

429. MNXR21032_i, EC 1.1.1.1
   H(+) + NADH(2-) + (5-hydroxyindol-3-yl)acetaldehyde <=> NAD(+) + 5-hydroxytryptophol  (intracellular)
   Genes: MetaCyc_GHQZ_1165_MONOMER or MetaCyc_GHQZ_1287_MONOMER or MetaCyc_GHQZ_1816_MONOMER or MetaCyc_GHQZ_2576_MONOMER or MetaCyc_GHQZ_2848_MONOMER or MetaCyc_GHQZ_2964_MONOMER or MetaCyc_GHQZ_3147_MONOMER or MetaCyc_GHQZ_3659_MONOMER or MetaCyc_GHQZ_4089_MONOMER or MetaCyc_GHQZ_4303_MONOMER

430. MNXR21033_i, EC 2.8.2.1
   H(+) + 5-hydroxytryptophol sulfate + adenosine 3',5'-bisphosphate <=> 3'-phosphoadenosine-5'-phosphosulfate + 5-hydroxytryptophol  (intracellular)
   Genes: MetaCyc_GHQZ_1243_MONOMER or MetaCyc_GHQZ_1824_MONOMER or MetaCyc_GHQZ_3922_MONOMER or MetaCyc_GHQZ_3923_MONOMER or MetaCyc_GHQZ_4956_MONOMER

431. MNXR62275_i, EC 2.8.2.1
   H(+) + 6-sulfatoxymelatonin + adenosine 3',5'-bisphosphate <=> 3'-phosphoadenosine-5'-phosphosulfate + 6-hydroxymelatonin  (intracellular)
   Genes: MetaCyc_GHQZ_1243_MONOMER or MetaCyc_GHQZ_1824_MONOMER or MetaCyc_GHQZ_3922_MONOMER or MetaCyc_GHQZ_3923_MONOMER or MetaCyc_GHQZ_4956_MONOMER

432. MNXR20941_i, EC 2.8.2.1
   H(+) + adenosine 3',5'-bisphosphate + thyroxine sulfate(1-) <=> 3'-phosphoadenosine-5'-phosphosulfate + thyroxine  (intracellular)
   Genes: MetaCyc_GHQZ_1243_MONOMER or MetaCyc_GHQZ_1824_MONOMER or MetaCyc_GHQZ_3922_MONOMER or MetaCyc_GHQZ_3923_MONOMER or MetaCyc_GHQZ_4956_MONOMER

433. MNXR1767_i, EC 2.8.2.1
   H(+) + dopamine 3-O-sulfate + adenosine 3',5'-bisphosphate <=> dopamine + 3'-phosphoadenosine-5'-phosphosulfate  (intracellular)
   Genes: MetaCyc_GHQZ_1243_MONOMER or MetaCyc_GHQZ_1824_MONOMER or MetaCyc_GHQZ_3922_MONOMER or MetaCyc_GHQZ_3923_MONOMER or MetaCyc_GHQZ_4956_MONOMER

434. MNXR21030_i, EC 2.8.2.1
   H(+) + serotonin O-sulfate + adenosine 3',5'-bisphosphate <=> serotonin + 3'-phosphoadenosine-5'-phosphosulfate  (intracellular)
   Genes: MetaCyc_GHQZ_1243_MONOMER or MetaCyc_GHQZ_1824_MONOMER or MetaCyc_GHQZ_3922_MONOMER or MetaCyc_GHQZ_3923_MONOMER or MetaCyc_GHQZ_4956_MONOMER

435. MNXR62276_i, EC 2.8.2.1
   H(+) + N-acetyl-serotonin sulfate + adenosine 3',5'-bisphosphate <=> 3'-phosphoadenosine-5'-phosphosulfate + N-acetylserotonin  (intracellular)
   Genes: MetaCyc_GHQZ_1243_MONOMER or MetaCyc_GHQZ_1824_MONOMER or MetaCyc_GHQZ_3922_MONOMER or MetaCyc_GHQZ_3923_MONOMER or MetaCyc_GHQZ_4956_MONOMER

436. MNXR5132_i, EC 2.8.2.1
   H(+) + adenosine 3',5'-bisphosphate + triiodothyronine sulfate <=> 3,3',5-triiodo-L-thyronine + 3'-phosphoadenosine-5'-phosphosulfate  (intracellular)
   Genes: MetaCyc_GHQZ_1243_MONOMER or MetaCyc_GHQZ_1824_MONOMER or MetaCyc_GHQZ_3922_MONOMER or MetaCyc_GHQZ_3923_MONOMER or MetaCyc_GHQZ_4956_MONOMER

437. 3'-Phosphoadenylylsulfate:phenol sulfotransferase, EC 2.8.2.1
   phenol + 3'-phosphoadenosine-5'-phosphosulfate <=> aryl sulfate + adenosine 3',5'-bisphosphate  (intracellular)
   Genes: MetaCyc_GHQZ_1243_MONOMER or MetaCyc_GHQZ_1824_MONOMER or MetaCyc_GHQZ_3922_MONOMER or MetaCyc_GHQZ_3923_MONOMER or MetaCyc_GHQZ_4956_MONOMER

438. Arylsulfate:phenol sulfotransferase, EC 2.8.2.22
   aryl sulfate + phenol <=> aryl sulfate + phenol  (intracellular)
   Genes: MetaCyc_GHQZ_1243_MONOMER or MetaCyc_GHQZ_1824_MONOMER or MetaCyc_GHQZ_3922_MONOMER or MetaCyc_GHQZ_3923_MONOMER or MetaCyc_GHQZ_4956_MONOMER

439. MNXR61936_i, EC 1.3.1.76
   2 H(+) + NADH(2-) + sirohydrochlorin <=> H(+) + precorrin-2(7-) + NAD(+)  (intracellular)
   Genes: MetaCyc_GHQZ_1303_MONOMER

440. MNXR4115_i, EC 2.1.1.130
   H(+) + precorrin-3A(7-) + S-adenosyl-L-homocysteine <=> S-adenosyl-L-methionine + precorrin-2(7-)  (intracellular)
   Genes: MetaCyc_GHQZ_2781_MONOMER

441. MNXR6043_i, EC 2.1.1.107
   S-adenosyl-L-homocysteine + precorrin-2(7-) <=> S-adenosyl-L-methionine + precorrin-1(8-)  (intracellular)
   Genes: MetaCyc_GHQZ_1306_MONOMER

442. S-adenosyl-L-methionine:uroporphyrinogen-III C-methyltransferase, EC 2.1.1.107
   H(+) + S-adenosyl-L-homocysteine + precorrin-1(8-) <=> S-adenosyl-L-methionine + uroporphyrinogen III(8-)  (intracellular)
   Genes: MetaCyc_GHQZ_1303_MONOMER

443. MNXR64212_i, EC 2.1.1.35
   H(+) + S-adenosyl-L-homocysteine + a tRNA containing 5-methyluridine54 <=> S-adenosyl-L-methionine + a tRNA uridine54  (intracellular)
   Genes: MetaCyc_GHQZ_4645_MONOMER

444. RXN-13826
   precorrin-7: C44H52N4O14 + S-adenosyl-L-methionine <=> precorrin-8X(7-) + S-adenosyl-L-homocysteine + 2 H(+)  (intracellular)
   Genes: MetaCyc_GHQZ_2780_MONOMER

445. RXN-13824
   precorrin-6B + S-adenosyl-L-methionine <=> precorrin-7: C44H52N4O14 + S-adenosyl-L-homocysteine + CO(2) + 3 H(+)  (intracellular)
   Genes: MetaCyc_GHQZ_2780_MONOMER

446. MNXR24116_i
   H(+) + S-adenosyl-L-homocysteine + a [protein]-N5-methyl-L-glutamine <=> S-adenosyl-L-methionine + a [protein]-L-glutamine  (intracellular)
   Genes: MetaCyc_GHQZ_5527_MONOMER

447. MNXR9219_i, EC 2.1.1.196
   2 H(+) + S-adenosyl-L-methionine + cobalt-precorrin-7 <=> CO(2) + S-adenosyl-L-homocysteine + cobalt-precorrin-8x  (intracellular)
   Genes: MetaCyc_GHQZ_2780_MONOMER

448. MNXR37818_i
   cobalt-precorrin-8x <=> cobyrinate  (intracellular)
   Genes: MetaCyc_GHQZ_2787_MONOMER

449. MNXR9218_i, EC 2.1.1.195
   2 H(+) + S-adenosyl-L-homocysteine + cobalt-precorrin-6A <=> S-adenosyl-L-methionine + cobalt-precorrin-5B  (intracellular)
   Genes: MetaCyc_GHQZ_2771_MONOMER

450. MNXR9226_i, EC 3.7.1.12
   H2O + cobalt-precorrin-5A <=> H(+) + cobalt-precorrin-5B + acetaldehyde  (intracellular)
   Genes: MetaCyc_GHQZ_2783_MONOMER

451. MNXR19333_i, EC 1.13.12.16
   nitroethane + dioxygen <=> nitrite + acetaldehyde + MNXM9214_i  (intracellular)
   Genes: MetaCyc_GHQZ_2998_MONOMER or MetaCyc_GHQZ_4691_MONOMER

452. fluoroacetaldehyde:L-threonine aldehydetransferase, EC 2.2.1.8
   4-fluoro-L-threonine zwitterion + acetaldehyde <=> L-threonine zwitterion + fluoroacetaldehyde  (intracellular)

453. MNXR63891_i, EC 4.1.2.5
   2-amino-3-hydroxybutanoic acid <=> glycine + acetaldehyde  (intracellular)
   Genes: MetaCyc_GHQZ_2024_MONOMER or MetaCyc_GHQZ_3690_MONOMER or MetaCyc_GHQZ_5521_MONOMER

454. MNXR22261_i, EC 1.4.3.19
   H(+) + 2-iminoacetate + hydrogen peroxide <=> glycine + dioxygen  (intracellular)
   Genes: MetaCyc_GHQZ_3974_MONOMER

455. MNXR37809_i, EC 1.13.11.11, 1.13.11.52
   2 H(+) + dioxygen + L-tryptophan zwitterion <=> N-formylkynurenine  (intracellular)
   Genes: MetaCyc_GHQZ_2539_MONOMER

456. MNXR62049_i, EC 1.9.6.1
   nitrite + ferricytochrome <=> nitrate + ferrocytochrome  (intracellular)
   Genes: MetaCyc_GHQZ_1694_MONOMER or MetaCyc_GHQZ_3302_MONOMER

457. MNXR24220_i, EC 1.7.2.2
   7 H(+) + nitrite + 6 a reduced cytochrome c552 <=> 6 an oxidized cytochrome c552 + NH4(+) + 2 H2O  (intracellular)
   Genes: MetaCyc_GHQZ_793_MONOMER or MetaCyc_GHQZ_3569_MONOMER

458. MNXR21402_i
   N-acetylmuramoyl-L-alanyl-D-isoglutaminyl-N-(β-D-asparatyl)-L-lysyl-D-alanine-diphosphoundecaprenyl-N-acetylglucosamine + NH4(+) <=> N-acetylmuramoyl-L-alanyl-D-isoglutaminyl-N-(β-D-asparaginyl)-L-lysyl-D-alanine-diphosphoundecaprenyl-N-acetylglucosamine + H2O  (intracellular)

459. MNXR62355_i, EC 2.4.1.129
   H(+) + a peptidoglycan dimer (tetrapeptide) + Undecaprenyl diphosphate <=> 2 N-acetylmuramoyl-L-alanyl-D-isoglutaminyl-N-(β-D-asparaginyl)-L-lysyl-D-alanine-diphosphoundecaprenyl-N-acetylglucosamine  (intracellular)

460. MNXR21404_i
   H(+) + N-acetylmuramoyl-L-alanyl-D-glutamyl-L-lysyl-D-alanine-diphosphoundecaprenyl-N-acetylglucosamine + NH4(+) <=> H(+) + N-acetylmuramoyl-L-alanyl-D-isoglutaminyl-L-lysyl-D-alanyl-diphosphoundecaprenyl-N-acetylglucosamine + H2O  (intracellular)

461. MNXR21403_i, EC 6.3.1.12
   H(+) + N-acetylmuramoyl-L-alanyl-D-isoglutaminyl-N-(β-D-asparatyl)-L-lysyl-D-alanine-diphosphoundecaprenyl-N-acetylglucosamine + ADP + phosphate <=> N-acetylmuramoyl-L-alanyl-D-isoglutaminyl-L-lysyl-D-alanyl-diphosphoundecaprenyl-N-acetylglucosamine + ATP + D-aspartate(1-)  (intracellular)

462. 2,3-diaminopropanoate ammonia-lyase (adding water; pyruvate-forming), EC 4.3.1.15
   H(+) + 3-amino-L-alanine + H2O <=> 2 NH4(+) + pyruvate  (intracellular)
   Genes: MetaCyc_GHQZ_1366_MONOMER

463. MNXR37222_i, EC 2.5.1.61
   4 H(+) + H2O + 4 porphobilinogen(1-) <=> 4 H(+) + 4 NH4(+) + hydroxymethylbilane  (intracellular)
   Genes: MetaCyc_GHQZ_1305_MONOMER

464. MNXR24226_i
   H(+) + NH4(+) <=> NH4(+)  (intracellular)

465. L-glutamate:ferredoxin oxidoreductase (deaminating), EC 1.4.7.1
   3 H(+) + NH4(+) + 2 reduced ferredoxin + 2-oxoglutarate <=> 2 oxidized ferredoxin + H2O + L-glutamate  (intracellular)
   Genes: MetaCyc_GHQZ_1651_MONOMER or MetaCyc_GHQZ_2452_MONOMER or MetaCyc_GHQZ_5220_MONOMER

466. hydrogen:ferredoxin oxidoreductase, EC 1.12.7.2, 1.12.99.-
   2 H(+) + reduced ferredoxin <=> oxidized ferredoxin + H2  (intracellular)
   Genes: MetaCyc_GHQZ_303_MONOMER or MetaCyc_GHQZ_909_MONOMER or MetaCyc_GHQZ_1263_MONOMER or MetaCyc_GHQZ_1564_MONOMER or MetaCyc_GHQZ_4111_MONOMER or MetaCyc_GHQZ_4940_MONOMER or MetaCyc_GHQZ_5353_MONOMER

467. Reduced ferredoxin:dinitrogen oxidoreductase (ATP-hydrolysing), EC 1.18.6.1
   H2 <=> 2 H(+) + 2 e(-)  (intracellular)
   Genes: MetaCyc_GHQZ_1262_MONOMER or MetaCyc_GHQZ_1728_MONOMER

468. MNXR64198_i
   thioredoxin <=> thioredoxin disulfide + 2 e(-)  (intracellular)

469. L-methionine:thioredoxin-disulfide S-oxidoreductase, EC 1.8.4.11, 1.8.4.13
   thioredoxin + L-methionine (S)-S-oxide zwitterion <=> thioredoxin disulfide + H2O + L-methionine zwitterion  (intracellular)
   Genes: MetaCyc_GHQZ_1937_MONOMER

470. MNXR61474_i, EC 1.8.4.12
   thioredoxin + a protein-L-methionine-(R)-S-oxide <=> thioredoxin disulfide + H2O + L-methionine zwitterion  (intracellular)
   Genes: MetaCyc_GHQZ_1937_MONOMER

471. L-methionine:thioredoxin-disulfide S-oxidoreductase [L-methionine (R)-S-oxide-forming], EC 1.8.4.14
   thioredoxin + L-methionine (R)-S-oxide zwitterion <=> thioredoxin disulfide + H2O + L-methionine zwitterion  (intracellular)
   Genes: MetaCyc_GHQZ_1937_MONOMER

472. MNXR61744_i, EC 3.4.11.18
   H2O + a protein with N-terminal methionine <=> L-methionine zwitterion + a peptide  (intracellular)
   Genes: MetaCyc_GHQZ_268_MONOMER or MetaCyc_GHQZ_3638_MONOMER

473. MNXR61741_i, EC 3.4.11.-, 3.4.11.13, 3.4.11.22, 3.4.11.23
   H2O + protein polypeptide chain <=> an L-amino acid + a peptide  (intracellular)
   Genes: MetaCyc_GHQZ_3342_MONOMER or MetaCyc_GHQZ_4911_MONOMER

474. MNXR37938_i, EC 3.4.19.-
   aspartate(1-) + an L-amino acid <=> β-aspartyl dipeptide + H2O  (intracellular)
   Genes: MetaCyc_GHQZ_3327_MONOMER

475. MNXR36924_i, EC 3.4.13.21
   an L-amino acid + L-aspartate(1-) <=> a dipetide with aspartate at N-terminal + H2O  (intracellular)
   Genes: MetaCyc_GHQZ_3237_MONOMER

476. MNXR61739_i, EC 3.4.11.1, 3.4.11.14, 3.4.11.16, 3.4.11.9, 3.4.16.5, 3.4.17.1, 3.4.17.18, 3.4.17.19
   H2O + a peptide <=> an L-amino acid + a peptide  (intracellular)
   Genes: MetaCyc_GHQZ_3342_MONOMER or MetaCyc_GHQZ_3635_MONOMER or MetaCyc_GHQZ_4122_MONOMER or MetaCyc_GHQZ_4911_MONOMER or MetaCyc_GHQZ_202_MONOMER or MetaCyc_GHQZ_614_MONOMER or MetaCyc_GHQZ_1016_MONOMER or MetaCyc_GHQZ_3960_MONOMER

477. MNXR61746_i, EC 3.4.11.4
   H2O + tripeptide <=> an L-amino acid + dipeptide  (intracellular)
   Genes: MetaCyc_GHQZ_4277_MONOMER

478. MNXR61958_i, EC 2.3.2.2
   5-L-glutamyl amino acid + a peptide <=> a (5-L-glutamyl)-L-peptide + an L-amino acid  (intracellular)
   Genes: MetaCyc_GHQZ_3518_MONOMER

479. MNXR61742_i, EC 3.4.11.15, 3.4.11.20, 3.4.11.21, 3.4.11.3, 3.4.11.6, 3.4.18.1, 3.4.21.-, 3.4.21.1, 3.4.21.10, 3.4.21.100, 3.4.21.102, 3.4.21.103, 3.4.21.106, 3.4.21.107, 3.4.21.108, 3.4.21.109, 3.4.21.112, 3.4.21.117, 3.4.21.118, 3.4.21.12, 3.4.21.19, 3.4.21.2, 3.4.21.20, 3.4.21.25, 3.4.21.26, 3.4.21.3, 3.4.21.34, 3.4.21.35, 3.4.21.36, 3.4.21.37, 3.4.21.39, 3.4.21.4, 3.4.21.48, 3.4.21.49, 3.4.21.50, 3.4.21.53, 3.4.21.57, 3.4.21.59, 3.4.21.61, 3.4.21.62, 3.4.21.63, 3.4.21.64, 3.4.21.65, 3.4.21.66, 3.4.21.67, 3.4.21.70, 3.4.21.71, 3.4.21.76, 3.4.21.78, 3.4.21.79, 3.4.21.80, 3.4.21.81, 3.4.21.82, 3.4.21.90, 3.4.21.91, 3.4.21.92, 3.4.21.93, 3.4.21.94, 3.4.21.96, 3.4.21.97, 3.4.21.99, 3.4.22.1, 3.4.22.10, 3.4.22.15, 3.4.22.16, 3.4.22.2, 3.4.22.25, 3.4.22.27, 3.4.22.3, 3.4.22.30, 3.4.22.31, 3.4.22.32, 3.4.22.33, 3.4.22.34, 3.4.22.35, 3.4.22.37, 3.4.22.38, 3.4.22.39, 3.4.22.41, 3.4.22.42, 3.4.22.43, 3.4.22.44, 3.4.22.46, 3.4.22.47, 3.4.22.48, 3.4.22.50, 3.4.22.51, 3.4.22.52, 3.4.22.6, 3.4.22.67, 3.4.22.7, 3.4.22.8, 3.4.23.1, 3.4.23.12, 3.4.23.16, 3.4.23.18, 3.4.23.19, 3.4.23.2, 3.4.23.20, 3.4.23.21, 3.4.23.22, 3.4.23.23, 3.4.23.24, 3.4.23.25, 3.4.23.26, 3.4.23.28, 3.4.23.29, 3.4.23.3, 3.4.23.30, 3.4.23.31, 3.4.23.32, 3.4.23.34, 3.4.23.40, 3.4.23.41, 3.4.23.42, 3.4.23.44, 3.4.23.47, 3.4.23.49, 3.4.23.5, 3.4.24.1, 3.4.24.11, 3.4.24.12, 3.4.24.15, 3.4.24.17, 3.4.24.18, 3.4.24.20, 3.4.24.21, 3.4.24.22, 3.4.24.23, 3.4.24.24, 3.4.24.25, 3.4.24.26, 3.4.24.27, 3.4.24.28, 3.4.24.29, 3.4.24.30, 3.4.24.31, 3.4.24.33, 3.4.24.34, 3.4.24.35, 3.4.24.36, 3.4.24.37, 3.4.24.38, 3.4.24.39, 3.4.24.40, 3.4.24.41, 3.4.24.42, 3.4.24.43, 3.4.24.44, 3.4.24.45, 3.4.24.46, 3.4.24.47, 3.4.24.48, 3.4.24.49, 3.4.24.50, 3.4.24.51, 3.4.24.52, 3.4.24.53, 3.4.24.54, 3.4.24.6, 3.4.24.60, 3.4.24.61, 3.4.24.62, 3.4.24.63, 3.4.24.65, 3.4.24.66, 3.4.24.67, 3.4.24.69, 3.4.24.72, 3.4.24.73, 3.4.24.74, 3.4.24.78, 3.4.24.81, 3.4.24.83, 3.4.24.85, 3.4.25.1, 5.3.4.1
   protein polypeptide chain <=> a peptide  (intracellular)
   Genes: MetaCyc_GHQZ_4706_MONOMER or MetaCyc_GHQZ_3290_MONOMER or MetaCyc_GHQZ_5604_MONOMER or MetaCyc_GHQZ_5293_MONOMER or MetaCyc_GHQZ_5476_MONOMER or MetaCyc_GHQZ_392_MONOMER or MetaCyc_GHQZ_3493_MONOMER or MetaCyc_GHQZ_5228_MONOMER

480. MNXR61786_i, EC 3.4.21.89
   H2O + a peptide with a leader sequence <=> a leader sequence + a peptide  (intracellular)
   Genes: MetaCyc_GHQZ_2092_MONOMER or MetaCyc_GHQZ_2669_MONOMER or MetaCyc_GHQZ_3193_MONOMER or MetaCyc_GHQZ_4675_MONOMER

481. MNXR61806_i, EC 3.4.24.32, 3.5.1.28
   H2O + peptidoglycan <=> N-acetylmuramate + a peptide  (intracellular)
   Genes: MetaCyc_GHQZ_43_MONOMER or MetaCyc_GHQZ_279_MONOMER or MetaCyc_GHQZ_308_MONOMER or MetaCyc_GHQZ_1516_MONOMER or MetaCyc_GHQZ_4015_MONOMER or MetaCyc_GHQZ_5303_MONOMER or MetaCyc_GHQZ_5366_MONOMER

482. MNXR61807_i, EC 3.4.24.-, 3.4.24.55, 3.4.24.76, 3.4.24.77
   H2O + protein polypeptide chain <=> a peptide  (intracellular)
   Genes: MetaCyc_GHQZ_392_MONOMER or MetaCyc_GHQZ_3493_MONOMER

483. MNXR61783_i, EC 3.4.21.83, 3.4.24.16, 3.4.24.70
   oligopeptide <=> a peptide  (intracellular)
   Genes: MetaCyc_GHQZ_392_MONOMER or MetaCyc_GHQZ_3493_MONOMER

484. 2'-Deoxyribonucleoside diphosphate:oxidized-thioredoxin 2'-oxidoreductase, EC 1.17.4.1
   thioredoxin + ribonucleoside diphosphate <=> thioredoxin disulfide + H2O + 2'-deoxyribonucleoside diphosphate  (intracellular)
   Genes: MetaCyc_GHQZ_174_MONOMER

485. MNXR63001_i
   L-glutamate + N-acetylglutaminylglutamine amide <=> L-glutamine zwitterion + N-acetylglutaminylglutamine  (intracellular)
   Genes: MetaCyc_GHQZ_523_MONOMER

486. MNXR37110_i, EC 6.3.2.17
   ATP + an N10-formyl-tetrahydrofolate + L-glutamate <=> ADP + an N10-formyl-tetrahydrofolate + phosphate  (intracellular)
   Genes: MetaCyc_GHQZ_5218_MONOMER

487. MNXR22733_i, EC 3.5.4.9
   5,10-methenyl-tetrahydropteroyl-[γ-Glu](n) + H2O <=> an N10-formyl-tetrahydrofolate  (intracellular)
   Genes: MetaCyc_GHQZ_1037_MONOMER or MetaCyc_GHQZ_1038_MONOMER or MetaCyc_GHQZ_5005_MONOMER

488. MNXR37935_i, EC 6.3.2.17
   a 5,10-methylene-tetrahydrofolate + ATP + L-glutamate <=> a 5,10-methylene-tetrahydrofolate + ADP + phosphate  (intracellular)
   Genes: MetaCyc_GHQZ_5218_MONOMER

489. MNXR37108_i, EC 6.3.2.17
   a tetrahydrofolate-glutamate + ATP + L-glutamate <=> a tetrahydrofolate-glutamate + ADP + phosphate  (intracellular)
   Genes: MetaCyc_GHQZ_5218_MONOMER

490. 2-Acetolactate pyruvate-lyase (carboxylating), EC 2.2.1.6
   pyruvate + 2-Hydroxyethyl-ThPP <=> H(+) + 2-acetyllactate + Thiamine diphosphate  (intracellular)
   Genes: Desor_3544 or Desor_3545 or Desor_4026 or Desor_4027

491. MNXR57101_i, EC 2.7.6.2
   H(+) + AMP + Thiamine diphosphate <=> ATP + thiamine(1+)  (intracellular)
   Genes: MetaCyc_GHQZ_4714_MONOMER

492. MNXR5047_i, EC 3.1.3.2
   H2O + thiamine(1+) monophosphate(2-) <=> thiamine(1+) + phosphate  (intracellular)

493. MNXR62612_i
   Thiamine diphosphate + a [pyruvate dehydrogenase E2 protein] N6-S-acetyldihydrolipoyl-L-lysine <=> a [pyruvate dehydrogenase E2 protein] N6-lipoyl-L-lysine + 2-Hydroxyethyl-ThPP  (intracellular)
   Genes: MetaCyc_GHQZ_4324_MONOMER or MetaCyc_GHQZ_4325_MONOMER

494. MNXR24112_i, EC 1.2.4.1
   H(+) + pyruvate + a [pyruvate dehydrogenase E2 protein] N6-lipoyl-L-lysine <=> CO(2) + a [pyruvate dehydrogenase E2 protein] N6-S-acetyldihydrolipoyl-L-lysine  (intracellular)
   Genes: MetaCyc_GHQZ_4324_MONOMER or MetaCyc_GHQZ_4325_MONOMER

495. MNXR64061_i, EC 6.4.1.3
   H(+) + 2-carboxyl-cerotoyl-CoA <=> hexacosanoyl-CoA + CO(2)  (intracellular)
   Genes: MetaCyc_GHQZ_1185_MONOMER or MetaCyc_GHQZ_1191_MONOMER or MetaCyc_GHQZ_1193_MONOMER or MetaCyc_GHQZ_1407_MONOMER or MetaCyc_GHQZ_4194_MONOMER or MetaCyc_GHQZ_4449_MONOMER

496. MNXR62031_i, EC 4.1.1.41
   H(+) + (S)-methylmalonyl-CoA <=> CO(2) + propanoyl-CoA  (intracellular)
   Genes: MetaCyc_GHQZ_1185_MONOMER or MetaCyc_GHQZ_1191_MONOMER or MetaCyc_GHQZ_1193_MONOMER or MetaCyc_GHQZ_1407_MONOMER or MetaCyc_GHQZ_4194_MONOMER or MetaCyc_GHQZ_4449_MONOMER

497. MNXR63862_i, EC 4.1.1.41
   H(+) + (R)-methylmalonyl-CoA <=> CO(2) + propanoyl-CoA  (intracellular)
   Genes: MetaCyc_GHQZ_1185_MONOMER or MetaCyc_GHQZ_1191_MONOMER or MetaCyc_GHQZ_1193_MONOMER or MetaCyc_GHQZ_1407_MONOMER or MetaCyc_GHQZ_4194_MONOMER or MetaCyc_GHQZ_4449_MONOMER

498. acetone:carbon-dioxide ligase (AMP-forming), EC 6.4.1.6
   3 H(+) + AMP + acetoacetate + 2 phosphate <=> CO(2) + 2 H2O + ATP + acetone  (intracellular)
   Genes: MetaCyc_GHQZ_2728_MONOMER or MetaCyc_GHQZ_2766_MONOMER or MetaCyc_GHQZ_2934_MONOMER or MetaCyc_GHQZ_2935_MONOMER or MetaCyc_GHQZ_3202_MONOMER or MetaCyc_GHQZ_4011_MONOMER or MetaCyc_GHQZ_4012_MONOMER or MetaCyc_GHQZ_4402_MONOMER or MetaCyc_GHQZ_4416_MONOMER or MetaCyc_GHQZ_5238_MONOMER or MetaCyc_GHQZ_5239_MONOMER